One subsystem of Path2Models BMID000000140640, a genome-scale metabolic model of Isosphaera pallida (strain ATCC 43644 / DSM 9630 / IS1B): 10 reactions and 15 genes.
The model assigns no subsystems; reactions are grouped by the KEGG pathway of their KEGG reaction, so a group may be only a fragment of its pathway. Arrows are two-way because the pipeline did not curate directions.

1. Acetyl-CoA:acetyl-CoA C-acetyltransferase, EC 2.3.1.16, 2.3.1.9
   CoA + acetoacetyl-CoA(4-) <=> 2 acetyl-CoA(4-)  (intracellular)
   Genes: Isop_2748

2. 5-hydroxyindoleacetaldehyde:oxygen oxidoreductase, EC 1.2.3.1
   H(+) + (5-hydroxyindol-3-yl)acetate + hydrogen peroxide <=> (5-hydroxyindol-3-yl)acetaldehyde + H2O + dioxygen  (intracellular)
   Genes: Isop_1288 or Isop_3556

3. 5-Hydroxyindoleacetaldehyde:NAD+ oxidoreductase, EC 1.2.1.3
   2 H(+) + NADH(2-) + (5-hydroxyindol-3-yl)acetate <=> (5-hydroxyindol-3-yl)acetaldehyde + H2O + NAD(+)  (intracellular)
   Genes: Isop_1288 or Isop_3556

4. 2-oxoadipate dehydrogenase complex, EC 1.2.1.52, 1.2.4.2, 1.8.1.4, 2.3.1.61
   CoA + 2-oxoadipate(2-) + NAD(+) <=> NADH(2-) + CO(2) + glutaryl-CoA(5-)  (intracellular)
   Genes: Isop_0044

5. Indole-3-acetaldehyde:NAD+ oxidoreductase, EC 1.2.1.3
   H2O + indole-3-acetaldehyde + NAD(+) <=> 2 H(+) + NADH(2-) + indole-3-acetate  (intracellular)
   Genes: Isop_1288 or Isop_3556

6. 3-Indoleacetonitrile aminohydrolase, EC 3.5.5.1
   H(+) + indole-3-acetonitrile + 2 H2O <=> H(+) + NH4(+) + indole-3-acetate  (intracellular)
   Genes: MetaCyc_GI5T_580_MONOMER or MetaCyc_GI5T_1375_MONOMER or MetaCyc_GI5T_1401_MONOMER or MetaCyc_GI5T_2230_MONOMER or MetaCyc_GI5T_2350_MONOMER or MetaCyc_GI5T_3410_MONOMER

7. (S)-3-Hydroxybutanoyl-CoA:NAD+ oxidoreductase, EC 1.1.1.157, 1.1.1.211, 1.1.1.35
   H(+) + NADH(2-) + acetoacetyl-CoA(4-) <=> (S)-3-hydroxybutanoyl-CoA(4-) + NAD(+)  (intracellular)
   Genes: Isop_2469

8. (S)-3-Hydroxybutanoyl-CoA hydro-lyase, EC 4.2.1.-, 4.2.1.116, 4.2.1.17, 4.2.1.55
   H2O + crotonoyl-CoA(4-) <=> (S)-3-hydroxybutanoyl-CoA(4-)  (intracellular)
   Genes: Isop_1169 or MetaCyc_GI5T_1183_MONOMER or MetaCyc_GI5T_1814_MONOMER

9. L-tryptophan:oxygen 2,3-oxidoreductase (decyclizing), EC 1.13.11.11, 1.13.11.52
   dioxygen + L-tryptophan zwitterion <=> N-formyl-L-kynurenine zwitterion  (intracellular)
   Genes: Isop_1065

10. R04293
   H2O + quinolinate(2-) <=> cis,cis-2-amino-3-(3-oxoprop-1-enyl)but-2-enedioate  (intracellular)

Subsystem: Tryptophan metabolism